Butanoate metabolism in Yarrowia lipolytica
Subsystem of v4.1.2 (Halion1/dFBA-Y.lipo), a genome-scale metabolic model of Yarrowia lipolytica. It holds 9 reactions and 8 genes.

- 2-oxobutanoate + H+ + pyruvate → (S)-2-acetyl-2-hydroxybutanoate + CO2 in the mitochondrion. 2-aceto-2-hydroxybutanoate synthase (EC 2.2.1.6), encoded by YALI0C00253g or (YALI0C09636g and YALI0C00253g). PMID 8972574. Reaction included due to orthology and bidirectional BLAST with S. cerevisiae gene, added by getModelFromHomology, manual curated grRules
- H+ + 2 pyruvate → 2-acetyllactic acid + CO2 in the mitochondrion. acetolactate synthase (EC 2.2.1.6), encoded by YALI0C00253g or (YALI0C09636g and YALI0C00253g). PMID 8972574. Reaction included due to orthology and bidirectional BLAST with S. cerevisiae gene, added by getModelFromHomology, manual curated grRules
- 2 acetyl-CoA → acetoacetyl-CoA + CoA in the cytoplasm. acetyl-CoA C-acetyltransferase (EC 2.3.1.9), encoded by YALI0B08536g or YALI0E11099g.
- acetoacetyl-CoA + acetyl-CoA + H2O → 3-hydroxy-3-methylglutaryl-CoA + CoA + H+ in the cytoplasm. hydroxymethylglutaryl CoA synthase (EC 2.3.3.10), encoded by YALI0F30481g. Reaction included due to orthology and bidirectional BLAST with S. cerevisiae gene, added by getModelFromHomology
- 2 acetyl-CoA → acetoacetyl-CoA + CoA in the mitochondrion. acetyl-CoA C-acetyltransferase (EC 2.3.1.9), encoded by YALI0B08536g or YALI0E11099g.
- acetoacetyl-CoA + acetyl-CoA + H2O → 3-hydroxy-3-methylglutaryl-CoA + CoA + H+ in the mitochondrion. hydroxymethylglutaryl CoA synthase (EC 2.3.3.10), encoded by YALI0F30481g. Reaction included due to orthology and bidirectional BLAST with S. cerevisiae gene, added by getModelFromHomology
- 2-oxoglutarate + gamma-aminobutyrate → L-glutamate + succinic semialdehyde in the cytoplasm. 4-aminobutyrate transaminase (EC 2.6.1.19), encoded by YALI0E18238g. PMID 10590462. Reaction included due to bidirectional BLAST with S. cerevisiae gene, added by getModelFromHomology
- H+ + L-glutamate → CO2 + gamma-aminobutyrate in the cytoplasm. glutamate decarboxylase (EC 4.1.1.15), encoded by YALI0F08415g. PMID 11031268. Reaction included due to orthology and bidirectional BLAST with S. cerevisiae gene, added by getModelFromHomology
- H2O + NADP(+) + succinic semialdehyde → 2 H+ + NADPH + succinate in the cytoplasm. succinate-semialdehyde dehydrogenase (NADP) (EC 1.2.1.16), encoded by YALI0F26191g. PMID 11031268. Reaction included due to bidirectional BLAST with S. cerevisiae gene, added by getModelFromHomology

Genes: YALI0C00253g, YALI0C09636g, YALI0E18238g, YALI0B08536g, YALI0E11099g, YALI0F08415g, YALI0F30481g, YALI0F26191g